A KEGG organism pathway
Organism: Rhodoferax sediminis CHu59-6-5 (Prokaryotes > Bacteria > Betaproteobacteria > Rhodoferax)
Projected from a reference pathway through KEGG orthologs, so not all of it need apply to this organism.

Reaction sequence 1 (genes listed for only part of it):
(1) Sulfate => Adenylyl sulfate. ATP + Sulfate <=> Diphosphate + Adenylyl sulfate (R00529, EC 2.7.7.4). Catalysed by sulfate adenylyltransferase subunit 1: EUB48_09965; sulfate adenylyltransferase subunit 2: cysD (EUB48_09970).
(2) Adenylyl sulfate => 3'-Phosphoadenylyl sulfate. Reaction R00509. No gene is listed for this step.
(3) 3'-Phosphoadenylyl sulfate => Sulfite. Thioredoxin + 3'-Phosphoadenylyl sulfate <=> Thioredoxin disulfide + Sulfite + Adenosine 3',5'-bisphosphate (R02021, EC 1.8.4.8). Catalysed by phosphoadenosine phosphosulfate reductase: EUB48_09975.
(4) Sulfite => Hydrogen sulfide. Hydrogen sulfide + 3 NADP+ + 3 H2O <=> Sulfite + 3 NADPH + 3 H+ (R00858, EC 1.8.1.2). Catalysed by sulfite reductase (NADPH) flavoprotein alpha-component: EUB48_12105; sulfite reductase (NADPH) hemoprotein beta-component: EUB48_09985.

Further reactions:
* Thiosulfate => Sulfate. Thiosulfate + 5 H2O + 8 Ferricytochrome c <=> 2 Sulfate + 8 Ferrocytochrome c + 10 H+ (R10151). Catalysed by L-cysteine S-thiosulfotransferase: soxA (EUB48_02730); L-cysteine S-thiosulfotransferase: soxX (EUB48_02725); S-sulfosulfanyl-L-cysteine sulfohydrolase: soxB (EUB48_02720); sulfur-oxidizing protein SoxY: soxY (EUB48_02740); sulfur-oxidizing protein SoxZ: soxZ (EUB48_02735).
* Hydrogen sulfide => Sulfur. Hydrogen sulfide + 2 Ferricytochrome c <=> Sulfur + 2 Ferrocytochrome c + 2 H+ (R09499, EC 1.8.2.3). Catalysed by sulfide dehydrogenase [flavocytochrome c] flavoprotein chain: EUB48_01515; cytochrome subunit of sulfide dehydrogenase: EUB48_01510.

Name of this pathway: Sulfur cycle - Rhodoferax sediminis CHu59-6-5
KEGG pathway rhf01320
Class: Pathway map

Sulfur is one of the six most common chemical elements CHNOPS that constitute living organisms. This map shows a biogeochemical cycle of sulfur compounds and how different microorganisms are responsible for chemical transformations under different environments including atmospheric, hydrospheric and lithospheric environments. Details of chemical reactions and responsible enzymes are shown in map00920 for Sulfur metabolism. Here chemical transformations are represented by KEGG modules, including sulfur reduction from elemental sulfur to hydrogen sulfide by sulfur-reducing bacteria and archaea, sulfide oxidation from hydrogen sulfide to elemental sulfur by sulfur-oxidizing phototrophs, sulfur oxidataion from thiosulfate to sulfate by sulfur-oxidizing chemotrophs, dissimilatory sulfate reduction by sulfate-reducing bacteria and archaea, and assimilatory sulfate reduction by both prokaryotes and eukaryotes excluding animals.

Modules complete in this genome:
* Sulfur oxidation, SOX system, thiosulfate => sulfate (M00595)
* Sulfide oxidation, sulfide => sulfur (M00985)
